Organism: actinobacillus succinogenes 130Z
Category: Metabolite Pathway / Metabolic
Propagated by homology from SMP0641513

Summary:
Phospholipids are membrane components in E. coli. The major phospholipids of E. coli are phosphatidylethanolamine, phosphatidylglycerol, and cardiolipin. All phospholipids contain sn-glycerol-3-phosphate esterified with fatty acids at the sn-1 and sn-2 positions. The reaction starts from a glycerone phosphate (dihydroxyacetone phosphate) produced in glycolysis. The glycerone phosphate is transformed into an sn-glycerol 3-phosphate (glycerol 3 phosphate) by NADPH-driven glycerol-3-phosphate dehydrogenase. sn-Glycerol 3-phosphate is transformed to a 1-acyl-sn-glycerol 3-phosphate (lysophosphatidic acid). This can be achieved by an sn-glycerol-3-phosphate acyltransferase that interacts either with a long-chain acyl-CoA or with an acyl-[acp]. The 1-acyl-sn-glycerol 3-phosphate is transformed into a 1,2-diacyl-sn-glycerol 3-phosphate (phosphatidic acid) through a 1-acylglycerol-3-phosphate O-acyltransferase. This compound is then converted into a CPD-diacylglycerol through a CTP phosphatidate cytididyltransferase. CPD-diacylglycerol can be transformed either into an L-1-phosphatidylserine or an L-1-phosphatidylglycerol-phosphate through a phosphatidylserine synthase or a phosphatidylglycerophosphate synthase, respectively. The L-1-phosphatidylserine transforms into L-1-phosphatidylethanolamine through a phosphatidylserine decarboxylase. On the other hand, L-1-phosphatidylglycerol-phosphate gets transformed into an L-1-phosphatidyl-glycerol through a phosphatidylglycerophosphatase. These 2 products combine to produce a cardiolipin and an ethanolamine. The L-1 phosphatidyl-glycerol can also interact with cardiolipin synthase resulting in a glycerol and a cardiolipin.

Pathway: Cardiolipin Biosynthesis CL(17:0cycw7/16:0/17:0cycw7/14:0) (SMP0672331)